ubiquinol-7 biosynthesis (prokaryotic) in an organism or community that the file does not name
Subsystem of HOT1A3_NCBI_EC_numbers_gapfill_model_SEED_model (wosnat/HOT1A3-model), a genome-scale metabolic model of an organism or community that the file does not name. It holds 4 reactions and 4 genes.
The model file names no subsystems; reactions are grouped by the subsystem or pathway that their identifiers have in BiGG, VMH, KEGG or MetaCyc, so a group may be only a fragment of its pathway.

- 4-Hydroxybenzoate + all-trans-Heptaprenyl diphosphate => PPi + H+ + 3-[(2E,6E,10E,14E,18E,22E)-3,7,11,15,19,23,27-heptamethyloctacosa-2,6,10,14,18,22,26-heptaen-1-yl]-4-hydroxybenzoate in the cytosol_0. RXN-9222 (EC 2.5.1.39), encoded by ACZ81_RS00340.
- S-Adenosyl-L-methionine + 2-heptaprenyl-6-hydroxyphenol <=> S-Adenosyl-homocysteine + H+ + 2-[(2E,6E,10E,14E,18E,22E)-3,7,11,15,19,23,27-heptamethyloctacosa-2,6,10,14,18,22,26-heptaen-1-yl]-6-methoxyphenol in the cytosol_0. RXN-9225 (EC 2.1.1.222), encoded by ACZ81_RS10695 or ACZ81_RS18250.
- S-Adenosyl-L-methionine + 2-heptaprenyl-3-methyl-5-hydroxy-6-methoxy-1,4-benzoquinol <=> S-Adenosyl-homocysteine + H+ + 2-[(2E,6E,10E,14E,18E,22E)-3,7,11,15,19,23,27-heptamethyloctacosa-2,6,10,14,18,22,26-heptaen-1-yl]-5,6-dimethoxy-3-methylbenzene-1,4-diol in the cytosol_0. 3-demethylubiquinone-7 3-O-methyltransferase (EC 2.1.1.64), encoded by ACZ81_RS10695 or ACZ81_RS18250.
- S-Adenosyl-L-methionine + 2-[(2E,6E,10E,14E,18E,22E)-3,7,11,15,19,23,27-heptamethyloctacosa-2,6,10,14,18,22,26-heptaen-1-yl]-6-methoxybenzene-1,4-diol => S-Adenosyl-homocysteine + H+ + 2-methoxy-3-methyl-6-all-trans-heptaprenyl-1,4-benzoquinol in the cytosol_0. 2 heptaprenyl 6 methoxy 1 4 benzoquinone methyltransferase (EC 2.1.1.201), encoded by ACZ81_RS17515.

Genes: ACZ81_RS00340, ACZ81_RS10695, ACZ81_RS18250, ACZ81_RS17515